AGORA2 Escherichia coli KTE25: Lipopolysaccharide biosynthesis
Organism: Escherichia coli KTE25
30 reactions and 33 genes.

1. 3-deoxy-D-manno-octulosonic-acid 8-phosphate synthease, reversible, EC 2.5.1.55
   D-Arabinose 5-phosphate + Water + Phosphoenolpyruvate <=> 3-Deoxy-D-manno-octulosonate 8-phosphate + hydrogenphosphate  (cytosol)
   Genes: WEI_RS13425

2. 3-deoxy-manno-octulosonate-8-phosphatase, EC 3.1.3.45
   Water + 3-Deoxy-D-manno-octulosonate 8-phosphate => 3-Deoxy-D-manno-2-octulosonate + hydrogenphosphate  (cytosol)
   Genes: WEI_RS03370

3. 3-deoxy-manno-octulosonate cytidylyltransferase, EC 2.7.7.38
   CTP + 3-Deoxy-D-manno-2-octulosonate => CMP-3-deoxy-D-manno-octulosonate + Diphosphate  (cytosol)
   Genes: (WEI_RS04640 or WEI_RS14990 or WP_000011610.1 or WP_000030761.1) or (WEI_RS18770 or WP_000922438.1)

4. 3-deoxy-D-manno-octulosonic acid transferase, EC 2.4.99.13
   CMP-3-deoxy-D-manno-octulosonate + KDO-lipid IV(A) <=> CMP + proton + KDO(2)-lipid IV(A)  (cytosol)

5. Endotoxin Synthesis (lauroyl transferase), EC 2.3.1.-
   Dodecanoyl-ACP (n-C12:0ACP) + KDO(2)-lipid IV(A) => acyl carrier protein + KDO(2)-lipid IV(A) with laurate  (cytosol)
   Genes: WP_001295958.1 or WEI_RS14430 or WEI_RS07595 or WEI_RS10845

6. Endotoxin Synthesis (myristoyl transferase), EC 2.3.1.-
   KDO(2)-lipid IV(A) with laurate + Myristoyl-ACP (n-C14:0ACP) => acyl carrier protein + KDO(2)-lipid (A)  (cytosol)
   Genes: WP_001296141.1

7. heptosyltransferase I (LPS core synthesis), EC 2.4.1.-
   ADP-L-glycero-D-manno-heptose + KDO(2)-lipid (A) => ADP + proton + heptosyl-kdo2-lipidA  (cytosol)
   Genes: WEI_RS01300

8. heptosyltransferase II (LPS core synthesis), EC 2.4.1.-
   ADP-L-glycero-D-manno-heptose + heptosyl-kdo2-lipidA => ADP + proton + heptosyl-heptosyl-kdo2-lipidA  (cytosol)
   Genes: WEI_RS01305

9. LPS heptose kinase I (LPS core synthesis), EC 2.7.1.166
   ATP + heptosyl-heptosyl-kdo2-lipidA => ADP + proton + phospho-heptosyl-heptosyl-kdo2-lipidA  (cytosol)
   Genes: WEI_RS01265

10. heptosyltransferase III (LPS core synthesis), EC 2.4.1.-
   ADP-L-glycero-D-manno-heptose + phospho-heptosyl-heptosyl-kdo2-lipidA => ADP + proton + heptosyl-phospho-heptosyl-heptosyl-kdo2-lipidA  (cytosol)
   Genes: WEI_RS01255

11. LPS heptose kinase II (LPS core synthesis), EC 2.7.1.167
   ATP + heptosyl-phospho-heptosyl-heptosyl-kdo2-lipidA => ADP + proton + phospho-heptosyl-phospho-heptosyl-heptosyl-kdo2-lipidA  (cytosol)
   Genes: WEI_RS01280

12. 3-deoxy-D-manno-octulosonic acid transferase III (LPS core biosynthesis), EC 2.4.99.12
   CMP-3-deoxy-D-manno-octulosonate + phospho-heptosyl-phospho-heptosyl-heptosyl-kdo2-lipidA => CMP + proton + kdo-phospho-heptosyl-phospho-heptosyl-heptosyl-kdo2-lipidA  (cytosol)

13. rhamnosyltransferase I (LPS core biosynthesis), EC 2.4.1.-
   dTDP-L-rhamnose + kdo-phospho-heptosyl-phospho-heptosyl-heptosyl-kdo2-lipidA => dTDP + proton + inner core oligosaccharide lipid A (E coli)  (cytosol)

14. glucosyltransferase I (LPS core synthesis), EC 2.4.1.-
   inner core oligosaccharide lipid A (E coli) + UDPglucose => glucosyl-inner core oligosaccharide lipid A + proton + UDP  (cytosol)
   Genes: WEI_RS01260

15. galactosyltransferase I (LPS core synthesis), EC 2.4.1.-
   glucosyl-inner core oligosaccharide lipid A + UDPglucose => galactosyl-glucosyl-inner core oligosaccharide lipid A + proton + UDP  (cytosol)

16. glucosyltransferase II (LPS core synthesis), EC 2.4.1.-
   galactosyl-glucosyl-inner core oligosaccharide lipid A + UDPglucose => glucosyl-galactosyl-glucosyl-inner core oligosaccharide lipid A + proton + UDP  (cytosol)

17. glucosyltransferase III (LPS core synthesis), EC 2.4.1.-
   glucosyl-galactosyl-glucosyl-inner core oligosaccharide lipid A + UDPglucose => glucosyl-glucosyl-galactosyl-glucosyl-inner core oligosaccharide lipid A + proton + UDP  (cytosol)
   Genes: WEI_RS01285

18. heptosyltransferase IV (LPS core synthesis), EC 2.4.1.56
   ADP-L-glycero-D-manno-heptose + glucosyl-glucosyl-galactosyl-glucosyl-inner core oligosaccharide lipid A => ADP + core oligosaccharide lipid A + proton  (cytosol)

19. 3-deoxy-D-manno-octulosonic acid transferase, EC 2.4.99.12
   CMP-3-deoxy-D-manno-octulosonate + 2,3,23-Tetrakis(beta-hydroxymyristoyl)-D-glucosaminyl-1,6-beta-D-glucosamine 1,4-bisphosphate => CMP + proton + KDO-lipid IV(A)  (cytosol)

20. sedoheptulose 7-phosphate isomerase (reversible), EC 5.3.1.-
   Sedoheptulose 7-phosphate <=> D-Glycero-D-manno-heptose 7-phosphate  (cytosol)

21. D-glycero-D-manno-heptose 7-phosphate kinase, EC 2.7.1.167, 2.7.7.70
   ATP + D-Glycero-D-manno-heptose 7-phosphate => ADP + D-Glycero-D-manno-heptose 1,7-bisphosphate + proton  (cytosol)

22. D-glycero-D-manno-heptose 1,7-bisphosphate phosphatase, EC 3.1.3.82, 3.1.3.83
   D-Glycero-D-manno-heptose 1,7-bisphosphate + Water => D-Glycero-D-manno-heptose 1-phosphate + hydrogenphosphate  (cytosol)
   Genes: WEI_RS18640 or WP_001524854.1

23. D-glycero-D-manno-hepose 1-phosphate adenyltransferase, EC 2.7.1.167, 2.7.7.70
   ATP + D-Glycero-D-manno-heptose 1-phosphate + proton => ADP-D-glycero-D-manno-heptose + Diphosphate  (cytosol)

24. ADP-D-glycero-D-manno-heptose epimerase, EC 5.1.3.20
   ADP-D-glycero-D-manno-heptose => ADP-L-glycero-D-manno-heptose  (cytosol)
   Genes: WEI_RS01310 or WP_001385177.1

25. dTDP-4-dehydrorhamnose reductase, reversible, EC 1.1.1.133
   dTDP-4-dehydro-6-deoxy-L-mannose(2-) + proton + Nicotinamide adenine dinucleotide phosphate - reduced <=> dTDP-L-rhamnose + Nicotinamide adenine dinucleotide phosphate  (cytosol)
   Genes: WEI_RS09700 or WEI_RS09700

26. UDP-3-O-acetylglucosamine deacetylase, EC 3.5.1.108
   Water + UDP-3-O-(3-hydroxytetradecanoyl)-N-acetylglucosamine => Acetate + UDP-3-O-(3-hydroxytetradecanoyl)-D-glucosamine  (cytosol)
   Genes: WEI_RS19190 or WP_000595482.1

27. UDP-3-O-(3-hydroxymyristoyl)glucosamine acyltransferase, EC 2.3.1.191
   (R)-3-Hydroxytetradecanoyl-[acyl-carrier protein] + UDP-3-O-(3-hydroxytetradecanoyl)-D-glucosamine => acyl carrier protein + proton + UDP-2,3-bis(3-hydroxytetradecanoyl)glucosamine  (cytosol)
   Genes: WEI_RS18750

28. Lipid A disaccaride synthase, EC 2.4.1.182
   2,3-Bis(3-hydroxytetradecanoyl)-beta-D-glucosaminyl 1-phosphate + UDP-2,3-bis(3-hydroxytetradecanoyl)glucosamine => proton + Lipid A Disaccharide + UDP  (cytosol)
   Genes: WEI_RS18735 or WP_001524026.1

29. Tetraacyldisaccharide 4kinase, EC 2.7.1.130
   ATP + Lipid A Disaccharide => ADP + proton + 2,3,23-Tetrakis(beta-hydroxymyristoyl)-D-glucosaminyl-1,6-beta-D-glucosamine 1,4-bisphosphate  (cytosol)
   Genes: WEI_RS15005 or WP_001524430.1

30. UDP-sugar hydrolase, EC 3.6.1.45
   Water + UDP-2,3-bis(3-hydroxytetradecanoyl)glucosamine => 2 proton + 2,3-Bis(3-hydroxytetradecanoyl)-beta-D-glucosaminyl 1-phosphate + UMP  (cytosol)
   Genes: WEI_RS16950

Genes: WEI_RS01310, WP_001385177.1, WP_001295958.1, WEI_RS14430, WEI_RS07595, WEI_RS10845, WP_001296141.1, WEI_RS01260, WEI_RS01285, WEI_RS18640, WP_001524854.1, WEI_RS01265, WEI_RS01280, WEI_RS01300, WEI_RS01305, WEI_RS01255, WEI_RS04640, WEI_RS14990, WP_000011610.1, WP_000030761.1, WEI_RS18770, WP_000922438.1, WEI_RS03370, WEI_RS13425, WEI_RS18735, WP_001524026.1, WEI_RS09700, WEI_RS15005, WP_001524430.1, WEI_RS18750, WEI_RS19190, WP_000595482.1, WEI_RS16950